One subsystem of AGORA2 Enterococcus faecalis M7, a genome-scale metabolic model of Enterococcus faecalis M7, version 2.01: 24 reactions and 33 genes.

1. 5-dehydro-D-gluconate reductase, EC 1.1.1.69
   5-Dehydro-D-gluconate + H+ + NADPH ⇌ D-gluconate + NADP+  (cytosol)
   Genes: WP_002362994.1

2. gluconokinase, EC 2.7.1.12
   ATP + D-gluconate → 6-Phospho-D-gluconate + ADP + H+  (cytosol)
   Genes: EFM7_RS15865 or EFM7_RS15865

3. 6-phosphogluconate dehydratase, EC 4.2.1.12
   6-Phospho-D-gluconate → 2-Dehydro-3-deoxy-D-gluconate 6-phosphate + H2O  (cytosol)

4. 2-dehydro-3-deoxy-phosphogluconate aldolase, EC 4.1.2.14
   2-Dehydro-3-deoxy-D-gluconate 6-phosphate → Glyceraldehyde 3-phosphate + Pyruvate  (cytosol)

5. 2-Deoxy-D-ribose-5-phosphate acetaldehyde-lyase, EC 4.1.2.4
   2-deoxy-D-ribose 5-phosphate(2-) ⇌ Acetaldehyde + Glyceraldehyde 3-phosphate  (cytosol)
   Genes: EFM7_RS16340

6. Transketolase, EC 2.2.1.1
   alpha-D-Ribose 5-phosphate + D-xylulose 5-phosphate(2-) ⇌ Glyceraldehyde 3-phosphate + Sedoheptulose 7-phosphate  (cytosol)
   Genes: 1111677.3.2066_42.peg

7. Transketolase, EC 2.2.1.1
   D-Erythrose 4-phosphate + D-xylulose 5-phosphate(2-) ⇌ D-Fructose 6-phosphate + Glyceraldehyde 3-phosphate  (cytosol)
   Genes: 1111677.3.2066_42.peg

8. ATPSedoheptulose 7-phosphate 1-phosphotransferase, EC 2.7.1.11
   ATP + Sedoheptulose 7-phosphate → ADP + H+ + Sedoheptulose 1,7-bisphosphate  (cytosol)
   Genes: EFM7_RS09925 or EFM7_RS09265

9. Sedoheptulose 1,7-bisphosphate D-glyceraldehyde-3-phosphate-lyase, EC 4.1.2.13
   Sedoheptulose 1,7-bisphosphate ⇌ Dihydroxyacetone phosphate + D-Erythrose 4-phosphate  (cytosol)
   Genes: EFM7_RS12170

10. Phosphogluconate Dehydrogenase, EC 1.1.1.351, 1.1.1.44
   6-Phospho-D-gluconate + NADP+ → CO2 + NADPH + D-ribulose 5-phosphate(2-)  (cytosol)
   Genes: 1111677.3.124_18.peg or 1111677.3.1282_18.peg

11. Ribulose 5-Phosphate 3-Epimerase, EC 5.1.3.1
   D-ribulose 5-phosphate(2-) ⇌ D-xylulose 5-phosphate(2-)  (cytosol)
   Genes: (EFM7_RS04105 or WP_002354925.1 or EFM7_RS07510) or (WP_002356893.1 or EFM7_RS09585)

12. Ribose-5-Phosphate Isomerase, EC 5.3.1.6
   alpha-D-Ribose 5-phosphate ⇌ D-ribulose 5-phosphate(2-)  (cytosol)
   Genes: 1111677.3.1121_39.peg

13. Deoxyribokinase, EC 2.7.1.15
   ATP + 2-deoxy-D-ribose → 2-deoxy-D-ribose 5-phosphate(2-) + ADP + H+  (cytosol)
   Genes: EFM7_RS14265 or WP_002361101.1

14. 2-Deoxy-D-Ribose 1-Phosphate 1, 5-Phosphomutase Ec:5.4.2.7
   2-Deoxy-D-ribose 1-phosphate ⇌ 2-deoxy-D-ribose 5-phosphate(2-)  (cytosol)
   Genes: WP_002356179.1 or EFM7_RS16395

15. glucose 6-phosphate dehydrogenase
   D-Glucose 6-phosphate + NADP+ → 6-phospho-D-glucono-1,5-lactone + H+ + NADPH  (cytosol)
   Genes: EFM7_RS07210 or WP_002355906.1

16. 6-Phosphogluconolactonase, EC 3.1.1.31
   6-phospho-D-glucono-1,5-lactone + H2O → 6-Phospho-D-gluconate + H+  (cytosol)
   Genes: 1111677.3.1038_32.peg

17. Glucose dehydrogenase (ubiquinone-8 as acceptor)
   D-glucose [extracellular space] + H2O [extracellular space] + Ubiquinone-8 [cytosol] → D-gluconate [extracellular space] + H+ [extracellular space] + Ubiquinol-8 [cytosol]

18. beta-D-Glucose:NAD+ 1-oxoreductase, EC 1.1.1.47
   beta D-glucose + NAD+ ⇌ Gluconolactone + H+ + NADH  (cytosol)
   Genes: 1111677.3.2344_16.peg

19. beta-D-Glucose:NADP+ 1-oxoreductase, EC 1.1.1.47
   beta D-glucose + NADP+ ⇌ Gluconolactone + H+ + NADPH  (cytosol)
   Genes: 1111677.3.2344_16.peg

20. ATP:Sedoheptulose 1-Phosphotransferase, EC 2.7.1.3
   Sedoheptulose + ATP ⇌ Sedoheptulose 1-phosphate + ADP + H+  (cytosol)
   Genes: EFM7_RS16310

21. Phosphopentomutase, EC 5.4.2.-, 5.4.2.2, 5.4.2.7
   alpha-D-Ribose 1-phosphate ⇌ alpha-D-Ribose 5-phosphate  (cytosol)
   Genes: (WP_002356179.1 or EFM7_RS16395) or (EFM7_RS06950 or WP_002354875.1 or EFM7_RS06760 or WP_002355844.1)

22. Phosphoribosylpyrophosphate Synthetase, EC 2.7.6.1
   ATP + alpha-D-Ribose 5-phosphate ⇌ AMP + H+ + 5-Phospho-alpha-D-ribose 1-diphosphate  (cytosol)
   Genes: WP_002381060.1 or EFM7_RS07450 or EFM7_RS15585

23. Ribokinase, EC 2.7.1.15
   ATP + D-ribose → ADP + H+ + alpha-D-Ribose 5-phosphate  (cytosol)
   Genes: WP_002361101.1 or EFM7_RS14265

24. D-Ribulokinase, EC 2.7.1.47
   ATP + D-ribulose → ADP + H+ + D-ribulose 5-phosphate(2-)  (cytosol)
   Genes: EFM7_RS13260 or WP_002397896.1

Genes: WP_002362994.1, EFM7_RS14265, WP_002361101.1, EFM7_RS16340, EFM7_RS12170, EFM7_RS07210, WP_002355906.1, 1111677.3.124_18.peg, 1111677.3.1282_18.peg, EFM7_RS15865, 1111677.3.2344_16.peg, EFM7_RS16310, EFM7_RS09925, EFM7_RS09265, 1111677.3.1038_32.peg, WP_002356179.1, EFM7_RS16395, EFM7_RS06950, WP_002354875.1, EFM7_RS06760, WP_002355844.1, WP_002381060.1, EFM7_RS07450, EFM7_RS15585, EFM7_RS13260, WP_002397896.1, EFM7_RS04105, WP_002354925.1, EFM7_RS07510, WP_002356893.1, EFM7_RS09585, 1111677.3.1121_39.peg, 1111677.3.2066_42.peg

Subsystem: Pentose phosphate pathway